One subsystem of S22_minglc_871_04-11-2021 (andreas-wagner-uzh/community-assembly-2022), a genome-scale metabolic model of an organism or community that the file does not name: 3 reactions.
The model file names no subsystems; reactions are grouped by the subsystem or pathway that their identifiers have in BiGG, VMH, KEGG or MetaCyc, so a group may be only a fragment of its pathway.

- ADP + Sulfate -> Phosphate + APS in the cytosol. ADP:sulfate adenylyltransferase, no gene assigned.
- H2O2 + Sulfate -> H2O + O2 + Sulfite in the cytosol. Sulfite:oxygen oxidoreductase, no gene assigned.
- H2O + O2 + S <-> Sulfite in the cytosol. Sulfur:oxygen oxidoreductase, no gene assigned.

Subsystem: Sulfur metabolism